One subsystem of rm_C_griseus (natJimenez/eukaryo_methods), a genome-scale metabolic model of an organism or community that the file does not name: 15 reactions and 19 genes.
The model file names no subsystems; reactions are grouped by the subsystem or pathway that their identifiers have in BiGG, VMH, KEGG or MetaCyc, so a group may be only a fragment of its pathway.

reaction | equation | compartment | EC | gene rule | PMID
tryptophan dioxygenase;L-tryptophan 2,3-dioxygenase | oxygen + L-tryptophan → N-Formyl-L-kynurenine | system | 1.13.11.11, 1.13.11.52 | EGV95229.1 or EGV95230.1 or EGV95968.1 | -
kynurenine formamidase;arylformamidase | N-Formyl-L-kynurenine + H2O → L-kynurenine + formate + H+ | system | 3.5.1.9 | EGV97891.1 | -
kynurenine hydrolase;kynureninase | L-kynurenine + H2O → anthranilate + L-alanine + H+ | system | 3.7.1.3 | EGV98574.1 | -
kynurenine oxoglutarate aminotransferase;kynurenine-oxoglutarate transaminase;kynurenine--oxoglutarate transaminase;kynurenine-alpha aminoadipate aminotransferase;kynurenine aminotransferase | 2-oxoglutarate + L-kynurenine ⇌ 4-(2-aminophenyl)-2,4-dioxobutanoate + L-glutamate | system | 2.6.1.7 | EGW05304.1 or EGW08750.1 or EGW14165.1 | -
kynurenine--oxoglutarate transaminase;kynurenine aminotransferase | 2-oxoglutarate + 3-hydroxy-L-kynurenine ⇌ 4-(2-amino-3-hydroxyphenyl)-2,4-dioxobutanoate + L-glutamate | system | 2.6.1.7 | EGW05304.1 or EGW08750.1 | -
2-oxoadipate dehydrogenase | 2-oxoadipate + coenzyme A + NAD+ → CO2 + glutaryl-CoA + NADH | system | - | EGV95425.1 | -
3-hydroxy-L-kynurenine hydrolase;kynureninase | 3-hydroxy-L-kynurenine + H2O → 3-hydroxyanthranilate + L-alanine + H+ | system | 3.7.1.3 | EGV98574.1 | -
3-hydroxyanthranilate 3,4-dioxygenase | 3-hydroxyanthranilate + oxygen → 2-amino-3-carboxymuconate-6-semialdehyde + H+ | system | 1.13.11.6 | EGW03183.1 | -
2-amino-3-carboxymuconate 6-semialdehyde decarboxylase;2-amino 3-carboxymuconate 6-semialdehyde decarboxylase;aminocarboxymuconate-semialdehyde decarboxylase;2-amino-3-carboxymuconate-6-semialdehyde decarboxylase | 2-amino-3-carboxymuconate-6-semialdehyde + 2 H+ → (2Z,4E)-2-amino-6-oxohexa-2,4-dienoate + CO2 | system | 4.1.1.45 | EGW00940.1 | -
5-hydroxy-L-tryptophan decarboxylase;5-hydroxytryptophan decarboxylase | 5-hydroxy-L-tryptophan + H+ → CO2 + serotonin | system | 4.1.1.28 | EGW07730.1 | -
serotonin oxidase | oxygen + serotonin + H2O → 5-hydroxyindole acetaldehyde + ammonium + hydrogen peroxide | system | 1.4.3.4 | EGV97091.1 | -
5-hydroxyindole acetaldehyde dehydrogenase | 5-hydroxyindole acetaldehyde + NAD+ + H2O → 5-hydroxyindole acetate + NADH + 2 H+ | system | 1.2.1.3 | EGW01285.1 or EGW01286.1 or EGW07431.1 or EGW07916.1 or EGW12364.1 | -
serotonin N-acetyltransferase | acetyl-CoA + serotonin → coenzyme A + N-acetyl-serotonin + H+ | system | 2.3.1.87 | EGW04693.1 | -
tryptamine oxidase | oxygen + tryptamine + H2O → ammonium + hydrogen peroxide + (indol-3-yl)acetaldehyde | system | 1.4.3.4 | EGV97091.1 | -
indole acetaldehyde dehydrogenase | (indol-3-yl)acetaldehyde + NAD+ + H2O → (indol-3-yl)acetate + NADH + 2 H+ | system | 1.2.1.3 | EGW01285.1 or EGW01286.1 or EGW12364.1 | -

Genes: EGV98574.1, EGV97891.1, EGW00940.1, EGV97091.1, EGV95229.1, EGV95230.1, EGV95968.1, EGW03183.1, EGV95425.1, EGW01285.1, EGW01286.1, EGW12364.1, EGW07431.1, EGW07916.1, EGW05304.1, EGW08750.1, EGW14165.1, EGW07730.1, EGW04693.1

Subsystem: Tryptophan metabolism